Homo sapiens (matthiaskoenig/cy3sbml): Reactions with no subsystem
Organism: Homo sapiens
5 reactions and 14 genes.

1. Diacylglycerol phosphate kinase (homo sapiens, C16:0, C16:0) (DAGK_hs_16_0_16_1)
   ATP + dag hs 16 0 16 - 0 ⇌ pa hs 16 0 16 - 0 + H+ + ADP  (cytosol)
   Genes: Dgkg_AT1 or Dgki_AT1 or Dgkq_AT1 or Dgkd_AT1 or Dgkd_AT2 or Dgkb_AT1 or Dgkz_AT3 or Dgkb_AT2 or Dgkz_AT1 or Dgkb_AT1 or Dgkz_AT2 or Dgka_AT1 or Dgkh_AT2 or Dgkh_AT1 or Dgke_AT1

2. Diacylglycerol phosphate kinase (homo sapiens, C16:0, C18:1) (DAGK_hs_16_0_18_3)
   diacylglycerol (homo sapiens, C16:0, C18:1) cytosol + ATP ⇌ H+ + ADP + pa hs 16 0 18 - 1  (cytosol)
   Genes: Dgkg_AT1 or Dgki_AT1 or Dgkq_AT1 or Dgkd_AT1 or Dgkd_AT2 or Dgkb_AT1 or Dgkz_AT3 or Dgkb_AT2 or Dgkz_AT1 or Dgkb_AT1 or Dgkz_AT2 or Dgka_AT1 or Dgkh_AT2 or Dgkh_AT1 or Dgke_AT1

3. Diacylglycerol phosphate kinase (homo sapiens, C16:0, C18:2) (DAGK_hs_16_0_18_4)
   dag hs 16 0 18 - 2 + ATP ⇌ pa hs 16 0 18 - 2 + H+ + ADP  (cytosol)
   Genes: Dgkg_AT1 or Dgki_AT1 or Dgkq_AT1 or Dgkd_AT1 or Dgkd_AT2 or Dgkb_AT1 or Dgkz_AT3 or Dgkb_AT2 or Dgkz_AT1 or Dgkb_AT1 or Dgkz_AT2 or Dgka_AT1 or Dgkh_AT2 or Dgkh_AT1 or Dgke_AT1

4. Diacylglycerol phosphate kinase (homo sapiens, C18:1,C18:1) (DAGK_hs_18_1_18_3)
   ATP + dag hs 18 1 18 - 1 ⇌ H+ + ADP + pa hs 18 1 18 - 1  (cytosol)
   Genes: Dgkg_AT1 or Dgki_AT1 or Dgkq_AT1 or Dgkd_AT1 or Dgkd_AT2 or Dgkb_AT1 or Dgkz_AT3 or Dgkb_AT2 or Dgkz_AT1 or Dgkb_AT1 or Dgkz_AT2 or Dgka_AT1 or Dgkh_AT2 or Dgkh_AT1 or Dgke_AT1

5. Diacylglycerol phosphate kinase (homo sapiens, C18:1,C18:2) (DAGK_hs_18_1_18_4)
   dag hs 18 1 18 - 2 + ATP ⇌ pa hs 18 1 18 - 2 + H+ + ADP  (cytosol)
   Genes: Dgkg_AT1 or Dgki_AT1 or Dgkq_AT1 or Dgkd_AT1 or Dgkd_AT2 or Dgkb_AT1 or Dgkz_AT3 or Dgkb_AT2 or Dgkz_AT1 or Dgkb_AT1 or Dgkz_AT2 or Dgka_AT1 or Dgkh_AT2 or Dgkh_AT1 or Dgke_AT1